Galactose metabolism in Bifidobacterium dentium JCM 1195 DSM 20436
Subsystem of EMBL GEMs Bifidobacterium dentium JCM 1195 DSM 20436, a genome-scale metabolic model of Bifidobacterium dentium JCM 1195 DSM 20436. It holds 4 reactions and 3 genes.
The model file names no subsystems; reactions are grouped by the subsystem or pathway that their identifiers have in BiGG, VMH, KEGG or MetaCyc, so a group may be only a fragment of its pathway.

1. Galactose 1 phosphate uridylyltransferase, EC 2.7.7.64
   Alpha-D-Galactose 1-phosphate + H+ + UTP <-> Diphosphate + UDPgalactose  (cytosol)
   Genes: galT

2. Raffinose galactohydrolase, EC 3.2.1.22
   H2O + Raffinose -> D-Galactose + Sucrose  (cytosol)
   Genes: BBDE_RS00630

3. Beta-glucuronidase (tryptophanyl)
   H2O + Tryptophanyl-beta-D-glucuronide -> D-Glucuronate + H+ + L-Tryptophan  (cytosol)
   Genes: BBDE_RS10075

4. Glucuronosyltransferase (tryptophanyl)
   L-Tryptophan + UDP-D-glucuronate <-> UDP + Tryptophanyl-beta-D-glucuronide  (cytosol)